# Cardiolipin Biosynthesis CL(11:0/i-13:0/15:0/i-15:0) (SMP0187178)

Organism: Homo sapiens
Category: Metabolite Pathway / Metabolic

## Description
Cardiolipin (CL) is an important component of the inner mitochondrial membrane where it constitutes about 20% of the total lipid composition. It is essential for the optimal function of numerous enzymes that are involved in mitochondrial energy metabolism (Wikipedia). Cardiolipin biosynthesis occurs mainly in the mitochondria, but there also exists an alternative synthesis route for CDP-diacylglycerol that takes place in the endoplasmic reticulum. This second route may supplement this pathway. All membrane-localized enzymes are coloured dark green in the image. First, dihydroxyacetone phosphate (or glycerone phosphate) from glycolysis is used by the cytosolic enzyme glycerol-3-phosphate dehydrogenase [NAD(+)] to synthesize sn-glycerol 3-phosphate. Second, the mitochondrial outer membrane enzyme glycerol-3-phosphate acyltransferase esterifies an acyl-group to the sn-1 position of sn-glycerol 3-phosphate to form 1-acyl-sn-glycerol 3-phosphate (lysophosphatidic acid or LPA). Third, the enzyme 1-acyl-sn-glycerol-3-phosphate acyltransferase converts LPA into phosphatidic acid (PA or 1,2-diacyl-sn-glycerol 3-phosphate) by esterifying an acyl-group to the sn-2 position of the glycerol backbone. PA is then transferred to the inner mitochondrial membrane to continue cardiolipin synthesis. Fourth, magnesium-dependent phosphatidate cytidylyltransferase catalyzes the conversion of PA into CDP-diacylglycerol. Fifth, CDP-diacylglycerol--glycerol-3-phosphate 3-phosphatidyltransferase synthesizes phosphatidylglycerophosphate (PGP). Sixth, phosphatidylglycerophosphatase and protein-tyrosine phosphatase dephosphorylates PGP to form phosphatidylglycerol (PG). Last, cardiolipin synthase catalyzes the synthesis of cardiolipin by transferring a phosphatidyl group from a second CDP-diacylglycerol to PG. It requires a divalent metal cation cofactor.

## Reactions among these elements
1. Dihydroxyacetone phosphate + NADH => Glycerol 3-phosphate + NAD; catalyst: Glycerol-3-phosphate dehydrogenase [NAD(+)], cytoplasmic (GPD1)

## Proteins
Glycerol-3-phosphate dehydrogenase [NAD(+)], cytoplasmic (GPD1, P21695); 1-Acyl-sn-glycerol-3-phosphate acyltransferase epsilon (AGPAT5, Q9NUQ2); Phosphatidate cytidylyltransferase 2 (CDS2, O95674); CDP-diacylglycerol--glycerol-3-phosphate 3-phosphatidyltransferase, mitochondrial (PGS1, Q32NB8); Phosphatidylglycerophosphatase and protein-tyrosine phosphatase 1 (PTPMT1, Q8WUK0); Cardiolipin synthase (CRLS1, Q9UJA2); Glycerol-3-phosphate acyltransferase

## Genes in the diagram
GPAM

## Metabolites
Coenzyme A; Cytidine monophosphate; Cytidine triphosphate; Dihydroxyacetone phosphate; Glycerol 3-phosphate; Hydrogen Ion; Isotridecanoyl-CoA; NAD; NADH; PG(16:0/16:0); Phosphate; Pyrophosphate; Undecanoyl-CoA; Water

## References
PMID 16678169, PMID 21173190, PMID 22409430, PMID 16460752, PMID 24549054, PMID 7772607, PMID 14702039, PMID 17974005